Cardiolipin Biosynthesis CL(16:0/18:0/18:1(11Z)/18:1(11Z)) (SMP0027125, PW028002)

Organism: Homo sapiens
Category: Metabolic

Steps
1. NADH + Dihydroxyacetone phosphate + Hydrogen Ion => NAD + Glycerol 3-phosphate; catalysed by Glycerol-3-phosphate dehydrogenase [NAD(+)], cytoplasmic (GPD1)
2. Palmityl-CoA + Glycerol 3-phosphate => Coenzyme A + LPA(16:0/0:0); catalysed by Glycerol-3-phosphate acyltransferase 1, mitochondrial (GPAM)
3. Stearoyl-CoA + LPA(16:0/0:0) => Coenzyme A + PA(16:0/18:0); catalysed by 1-acyl-sn-glycerol-3-phosphate acyltransferase epsilon (AGPAT5)
4. Cytidine triphosphate + PA(16:0/18:0) => CDP-DG(16:0/18:0) + Pyrophosphate; catalysed by Phosphatidate cytidylyltransferase 2 (CDS2); EC 2.7.7.41
5. CDP-DG(16:0/18:0) + Glycerol 3-phosphate => Cytidine monophosphate + PGP(16:0/18:0); catalysed by CDP-diacylglycerol--glycerol-3-phosphate 3-phosphatidyltransferase, mitochondrial (PGS1); EC 2.7.8.5
6. Water + PGP(16:0/18:0) => PG(16:0/18:0) + Phosphate; catalysed by Phosphatidylglycerophosphatase and protein-tyrosine phosphatase 1 (PTPMT1)
7. PG(16:0/18:0) + CDP-DG(18:1(11Z)/18:1(11Z)) => Cytidine monophosphate + CL(16:0/18:0/18:1(11Z)/18:1(11Z)); catalysed by Cardiolipin synthase (CRLS1)

Linked pathways
Glycolysis via Dihydroxyacetone phosphate

Proteins
Phosphatidate cytidylyltransferase 2 (CDS2, O95674); Cardiolipin synthase (CRLS1, Q9UJA2); CDP-diacylglycerol--glycerol-3-phosphate 3-phosphatidyltransferase, mitochondrial (PGS1, Q32NB8); Glycerol-3-phosphate acyltransferase 1, mitochondrial (GPAM, Q9HCL2); Glycerol-3-phosphate dehydrogenase [NAD(+)], cytoplasmic (GPD1, P21695); Phosphatidylglycerophosphatase and protein-tyrosine phosphatase 1 (PTPMT1, Q8WUK0); 1-acyl-sn-glycerol-3-phosphate acyltransferase epsilon (AGPAT5, Q9NUQ2)

Metabolites
CDP-DG(16:0/18:0); CDP-DG(18:1(11Z)/18:1(11Z)); CL(16:0/18:0/18:1(11Z)/18:1(11Z)); Coenzyme A; Cytidine monophosphate; Cytidine triphosphate; Dihydroxyacetone phosphate; Glycerol 3-phosphate; Hydrogen Ion; LPA(16:0/0:0); NAD; NADH; PA(16:0/18:0); PG(16:0/18:0); PGP(16:0/18:0); Palmityl-CoA; Phosphate; Pyrophosphate; Stearoyl-CoA; Water

Summary
Cardiolipin (CL) is an important component of the inner mitochondrial membrane where it constitutes about 20% of the total lipid composition. It is essential for the optimal function of numerous enzymes that are involved in mitochondrial energy metabolism. (Wikipedia) Cardiolipin biosynthesis occurs mainly in the mitochondria, but there also exists an alternative synthesis route for CDP-diacylglycerol that takes place in the endoplasmic reticulum. This second route may supplement this pathway. All membrane-localized enzymes are coloured dark green in the image. First, dihydroxyacetone phosphate (or glycerone phosphate) from glycolysis is used by the cytosolic enzyme glycerol-3-phosphate dehydrogenase [NAD(+)] to synthesize sn-glycerol 3-phosphate. Second, the mitochondrial outer membrane enzyme glycerol-3-phosphate acyltransferase esterifies an acyl-group to the sn-1 position of sn-glycerol 3-phosphate to form 1-acyl-sn-glycerol 3-phosphate (lysophosphatidic acid or LPA). Third, the enzyme 1-acyl-sn-glycerol-3-phosphate acyltransferase converts LPA into phosphatidic acid (PA or 1,2-diacyl-sn-glycerol 3-phosphate) by esterifying an acyl-group to the sn-2 position of the glycerol backbone. PA is then transferred to the inner mitochondrial membrane to continue cardiolipin synthesis. Fourth, magnesium-dependent phosphatidate cytidylyltransferase catalyzes the conversion of PA into CDP-diacylglycerol. Fifth, CDP-diacylglycerol--glycerol-3-phosphate 3-phosphatidyltransferase synthesizes phosphatidylglycerophosphate (PGP). Sixth, phosphatidylglycerophosphatase and protein-tyrosine phosphatase dephosphorylates PGP to form phosphatidylglycerol (PG). Last, cardiolipin synthase catalyzes the synthesis of cardiolipin by transferring a phosphatidyl group from a second CDP-diacylglycerol to PG. It requires a divalent metal cation cofactor.

References
PMID 16678169, PMID 21173190, PMID 22409430, PMID 18238778, PMID 16460752, PMID 24549054, PMID 7772607, PMID 14702039, PMID 17974005